One subsystem of Staphylococcus_aureus_subsp._aureus_Mu3_SEED_model (yw595/SEED), a genome-scale metabolic model of Staphylococcus aureus subsp. aureus Mu3: 19 reactions and 14 genes.

1. 5-methyltetrahydrofolate:NAD+ oxidoreductase, EC 1.5.1.20
   NAD + 5-Methyltetrahydrofolate ⇌ NADH + H+ + 5-10-Methylenetetrahydrofolate  (cytosol)
   Genes: peg.332

2. 5-methyltetrahydrofolate:NADP+ oxidoreductase, EC 1.5.1.20
   NADP + 5-Methyltetrahydrofolate ⇌ NADPH + H+ + 5-10-Methylenetetrahydrofolate  (cytosol)
   Genes: peg.332

3. L-Homoserine:NADP+ oxidoreductase, EC 1.1.1.3
   NADP + L-Homoserine ⇌ NADPH + H+ + L-Aspartate4-semialdehyde  (cytosol)
   Genes: peg.1221

4. serine O-acetyltransferase, EC 2.3.1.30
   Acetyl-CoA + L-Serine → CoA + O-Acetyl-L-serine  (cytosol)
   Genes: peg.495

5. O3-Acetyl-L-serine acetate-lyase (adding hydrogen sulfide), EC 2.5.1.65
   H2S + O-Acetyl-L-serine → Acetate + H+ + L-Cysteine  (cytosol)
   Genes: peg.479

6. O-Acetyl-L-homoserine succinate-lyase (adding cysteine), EC 2.5.1.49
   L-Cysteine + O-Acetyl-L-homoserine ⇌ Acetate + Cystathionine  (cytosol)
   Genes: peg.334

7. cysteine synthase (Thiosulfate), EC 4.2.99.8
   H2S2O3 + O-Acetyl-L-serine + trdrd ⇌ Acetate + Sulfite + L-Cysteine + trdox  (cytosol)
   Genes: peg.479

8. L-Cysteine L-homocysteine-lyase (deaminating), EC 4.4.1.1
   H2O + L-Cysteine → NH3 + Pyruvate + H2S  (cytosol)
   Genes: peg.333

9. O-Succinyl-L-homoserine succinate-lyase (adding cysteine), EC 4.2.99.9
   Succinate + Cystathionine ⇌ L-Cysteine + O-Succinyl-L-homoserine  (cytosol)
   Genes: peg.334

10. O-Succinyl-L-homoserine succinate-lyase (adding cysteine), EC 2.5.1.48
   H2O + O-Succinyl-L-homoserine → NH3 + Succinate + H+ + 2-Oxobutyrate  (cytosol)
   Genes: peg.334

11. L-Cystathionine Lysteine-lyase (deaminating), EC 4.4.1.1
   H2O + Cystathionine → NH3 + L-Cysteine + 2-Oxobutyrate  (cytosol)
   Genes: peg.427

12. Cystathionine L-homocysteine-lyase (deaminating), EC 4.4.1.8
   H2O + Cystathionine → NH3 + Pyruvate + Homocysteine  (cytosol)
   Genes: peg.333

13. 5-Methyltetrahydropteroyltri-L-glutamate:L-homocysteine, EC 2.1.1.14
   Homocysteine + 5-Methyltetrahydropteroyltri-L-glutamate ⇌ L-Methionine + Tetrahydropteroyltri-L-glutamate  (cytosol)
   Genes: peg.331

14. ATP:L-methione S-adenosyltransferase, EC 2.5.1.6
   H2O + ATP + L-Methionine → Phosphate + PPi + S-Adenosyl-L-methionine  (cytosol)
   Genes: peg.1651

15. S-(5-deoxy-D-ribos-5-yl)-L-homocysteine homocysteine-lyase, EC 4.4.1.21
   S-Ribosylhomocysteine ⇌ Homocysteine + 4-5-dihydroxy-2-3-pentanedione  (cytosol)
   Genes: peg.1967

16. L-Serine hydro-lyase (adding homocysteine), EC 4.2.1.22
   L-Serine + Homocysteine ⇌ H2O + Cystathionine  (cytosol)
   Genes: peg.426

17. ATP:L-homoserine O-phosphotransferase, EC 2.7.1.39
   ATP + L-Homoserine ⇌ ADP + O-Phospho-L-homoserine  (cytosol)
   Genes: peg.1223

18. S-Adenosyl-L-homocysteine homocysteinylribohydrolase, EC 3.2.2.9
   H2O + S-Adenosyl-homocysteine ⇌ Adenine + S-Ribosylhomocysteine  (cytosol)
   Genes: peg.1475

19. Acetyl-CoA:L-homoserine O-acetyltransferase, EC 2.3.1.31
   Acetyl-CoA + L-Homoserine → CoA + O-Acetyl-L-homoserine  (cytosol)
   Genes: peg.11

Genes: peg.332, peg.331, peg.1221, peg.334, peg.495, peg.427, peg.479, peg.1223, peg.333, peg.1475, peg.1967, peg.11, peg.1651, peg.426

Subsystem: Methionine Biosynthesis